Biosynthesis of secondary metabolites - Neisseria meningitidis M01-240355 (serogroup B) (part 2 of 2)
KEGG pathway nms01110
Organism: Neisseria meningitidis M01-240355 (serogroup B) (Prokaryotes > Bacteria > Betaproteobacteria > Neisseria)
Derived from the reference map by orthology, which does not show that the pathway is active here.

[Further reactions]
Indoleglycerol phosphate <=> Indole. Indoleglycerol phosphate <=> Indole + D-Glyceraldehyde 3-phosphate (R02340, EC 4.2.1.20). Catalysed by tryptophan synthase alpha chain: trpA; tryptophan synthase beta chain: trpB.
L-Methionine <=> S-Adenosyl-L-methionine. Orthophosphate + Diphosphate + S-Adenosyl-L-methionine <=> ATP + L-Methionine + H2O (R00177, EC 2.5.1.6). Catalysed by S-adenosylmethionine synthetase: metK (NMBM01240355_1725).
Acetyl-CoA + Oxaloacetate <=> Citrate. Citrate + CoA <=> Acetyl-CoA + H2O + Oxaloacetate (R00351, EC 2.3.3.1, 2.3.3.5). Catalysed by citrate synthase: gltA (NMBM01240355_0951); 2-methylcitrate synthase: NMBM01240355_0439.
Citrate <=> cis-Aconitate. Citrate <=> cis-Aconitate + H2O (R01325, EC 4.2.1.3). Catalysed by aconitate hydratase 2 / 2-methylisocitrate dehydratase: acnB (NMBM01240355_1484).
cis-Aconitate <=> Isocitrate. Isocitrate <=> cis-Aconitate + H2O (R01900, EC 4.2.1.3). Catalysed by aconitate hydratase 2 / 2-methylisocitrate dehydratase: acnB.
Prephenate <=> L-Arogenate. Oxaloacetate + L-Arogenate <=> L-Aspartate + Prephenate (R01731, EC 2.6.1.57). Catalysed by aromatic-amino-acid transaminase: NMBM01240355_1605.
L-Arogenate <=> L-Phenylalanine. L-Arogenate <=> L-Phenylalanine + H2O + CO2 (R00691, EC 4.2.1.51). Catalysed by chorismate mutase / prephenate dehydratase: NMBM01240355_0454.
L-Glutamate + L-Cysteine => gamma-L-Glutamyl-L-cysteine. ATP + L-Glutamate + L-Cysteine <=> ADP + Orthophosphate + gamma-L-Glutamyl-L-cysteine (R00894, EC 6.3.2.2). Catalysed by glutamate---cysteine ligase: gshA (NMBM01240355_1190).
trans,trans-Farnesyl diphosphate <=> di-trans,poly-cis-Undecaprenyl diphosphate. trans,trans-Farnesyl diphosphate + 8 Isopentenyl diphosphate <=> di-trans,poly-cis-Undecaprenyl diphosphate + 8 Diphosphate (R06447, EC 2.5.1.31). Catalysed by undecaprenyl diphosphate synthase: uppS (NMBM01240355_0189).
trans,trans-Farnesyl diphosphate <=> all-trans-Octaprenyl diphosphate. trans,trans-Farnesyl diphosphate + 5 Isopentenyl diphosphate <=> all-trans-Octaprenyl diphosphate + 5 Diphosphate (R09248, EC 2.5.1.90). Catalysed by octaprenyl-diphosphate synthase: NMBM01240355_0336.
Acyl-carrier protein + Malonyl-CoA <=> Malonyl-[acyl-carrier protein]. Malonyl-CoA + Acyl-carrier protein <=> CoA + Malonyl-[acyl-carrier protein] (R01626, EC 2.3.1.39). Catalysed by [acyl-carrier-protein] S-malonyltransferase: fabD (NMBM01240355_1846).
Acetyl-CoA <=> Malonyl-CoA. ATP + Acetyl-CoA + HCO3- <=> ADP + Orthophosphate + Malonyl-CoA (R00742, EC 6.4.1.2). Catalysed by acetyl-CoA carboxylase, biotin carboxylase subunit: accC (NMBM01240355_1792); acetyl-CoA carboxylase carboxyl transferase subunit alpha: accA (NMBM01240355_1105); acetyl-CoA carboxylase carboxyl transferase subunit beta: accD (NMBM01240355_0677); acetyl-CoA carboxylase biotin carboxyl carrier protein: accB (NMBM01240355_1791).
Malonyl-CoA <=> Dodecanoyl-[acyl-carrier protein]. Malonyl-CoA + Acetyl-CoA <=> Dodecanoyl-[acyl-carrier protein] (R11671). Catalysed by 3-oxoacyl-[acyl-carrier protein] reductase: fabG (NMBM01240355_1849); enoyl-[acyl-carrier protein] reductase I: NMBM01240355_0346; [acyl-carrier-protein] S-malonyltransferase: fabD.
L-Aspartate <=> Oxaloacetate. L-Aspartate + 2-Oxoglutarate <=> Oxaloacetate + L-Glutamate (R00355, EC 2.6.1.1). Catalysed by aspartate aminotransferase: NMBM01240355_0538.
Pyruvate <=> Phosphoenolpyruvate. ATP + Pyruvate + H2O <=> AMP + Phosphoenolpyruvate + Orthophosphate (R00199, EC 2.7.9.2). Catalysed by pyruvate, water dikinase: ppsA (NMBM01240355_0620).
Pyruvate <=> Phosphoenolpyruvate. ATP + Pyruvate <=> ADP + Phosphoenolpyruvate (R00200, EC 2.7.1.40). Catalysed by pyruvate kinase: pyk (NMBM01240355_0092).
Pyruvate <=> Acetyl-CoA. Pyruvate + CoA + NAD+ <=> Acetyl-CoA + CO2 + NADH + H+ (R00209, EC 1.2.1.104). Catalysed by pyruvate dehydrogenase E1 component: aceE (NMBM01240355_1276); dihydrolipoyl dehydrogenase: NMBM01240355_0945, NMBM01240355_0954, NMBM01240355_1278; pyruvate dehydrogenase E2 component (dihydrolipoyllysine-residue acetyltransferase): aceF (NMBM01240355_1277).
4-Coumarate <=> 4-Hydroxystyrene. 4-Coumarate <=> 4-Hydroxystyrene + CO2 (R02952, EC 4.1.1.102). Catalysed by flavin prenyltransferase: NMBM01240355_1873.
L-Tyrosine <=> 3-(4-Hydroxyphenyl)pyruvate. L-Tyrosine + 2-Oxoglutarate <=> 3-(4-Hydroxyphenyl)pyruvate + L-Glutamate (R00734, EC 2.6.1.1, 2.6.1.57, 2.6.1.9). Catalysed by aspartate aminotransferase: NMBM01240355_0538; histidinol-phosphate aminotransferase: hisC; aromatic-amino-acid transaminase: NMBM01240355_1605.
Dimethylallyl diphosphate <=> tRNA containing 6-isopentenyladenosine. Dimethylallyl diphosphate + tRNA adenine <=> Diphosphate + tRNA containing 6-isopentenyladenosine (R01122, EC 2.5.1.75). Catalysed by tRNA dimethylallyltransferase: miaA (NMBM01240355_0933).
Dimethylallyl diphosphate <=> 1-Hydroxy-2-methyl-2-butenyl 4-diphosphate. Dimethylallyl diphosphate + 2 Oxidized ferredoxin + H2O <=> 1-Hydroxy-2-methyl-2-butenyl 4-diphosphate + 2 Reduced ferredoxin + 2 H+ (R08210, EC 1.17.7.4). Catalysed by 4-hydroxy-3-methylbut-2-en-1-yl diphosphate reductase: ispH.
L-Valine <=> 3-Methyl-2-oxobutanoic acid. L-Valine + Pyruvate <=> 3-Methyl-2-oxobutanoic acid + L-Alanine (R01215, EC 2.6.1.66). Catalysed by valine--pyruvate aminotransferase: NMBM01240355_1751; alanine-synthesizing transaminase: NMBM01240355_1404.
2-Oxoglutarate <=> Succinyl-CoA. 2-Oxoglutarate + CoA + NAD+ <=> Succinyl-CoA + CO2 + NADH + H+ (R08549, EC 1.2.1.105). Catalysed by 2-oxoglutarate dehydrogenase E1 component: sucA (NMBM01240355_0952); dihydrolipoyl dehydrogenase: NMBM01240355_0945, NMBM01240355_0954, NMBM01240355_1278; 2-oxoglutarate dehydrogenase E2 component (dihydrolipoamide succinyltransferase): sucB (NMBM01240355_0953).
L-Glutamate <=> L-Glutamyl 5-phosphate. ATP + L-Glutamate <=> ADP + L-Glutamyl 5-phosphate (R00239, EC 2.7.2.11). Catalysed by glutamate 5-kinase: NMBM01240355_1040.
L-Glutamate <=> N-Acetyl-L-glutamate. Acetyl-CoA + L-Glutamate <=> CoA + N-Acetyl-L-glutamate (R00259, EC 2.3.1.1). Catalysed by glutamate N-acetyltransferase / amino-acid N-acetyltransferase: argJ (NMBM01240355_1934); amino-acid N-acetyltransferase: argA (NMBM01240355_1806).
N-Acetyl-L-glutamate <=> N-Acetyl-L-glutamate 5-phosphate. ATP + N-Acetyl-L-glutamate <=> ADP + N-Acetyl-L-glutamate 5-phosphate (R02649, EC 2.7.2.8). Catalysed by acetylglutamate kinase: NMBM01240355_1045.
Uroporphyrinogen I <=> Coproporphyrinogen I. Uroporphyrinogen I <=> Coproporphyrinogen I + 4 CO2 (R04972, EC 4.1.1.37). Catalysed by uroporphyrinogen decarboxylase: hemE.
Heme <=> Biliverdin-IX-delta. Heme + 3 Reduced acceptor + 3 Oxygen <=> Biliverdin-IX-delta + CO + Fe2+ + 3 Acceptor + 3 H2O (R11816, EC 1.14.99.58). Catalysed by heme oxygenase (biliverdin-IX-beta and delta-forming): NMBM01240355_1595.
3-Phospho-D-glycerate <=> 3-Phospho-D-glyceroyl phosphate. ATP + 3-Phospho-D-glycerate <=> ADP + 3-Phospho-D-glyceroyl phosphate (R01512, EC 2.7.2.3). Catalysed by phosphoglycerate kinase: NMBM01240355_0010.
L-Serine <=> Pyruvate. L-Serine <=> Pyruvate + Ammonia (R00220, EC 4.3.1.17, 4.3.1.19). Catalysed by L-serine dehydratase: sdaA (NMBM01240355_0217); threonine dehydratase: ilvA (NMBM01240355_0875).
L-Serine <=> O-Phospho-L-serine. O-Phospho-L-serine + H2O <=> L-Serine + Orthophosphate (R00582, EC 3.1.3.3). Catalysed by phosphoserine phosphatase: serB (NMBM01240355_0976).
O-Phospho-L-serine <=> 3-Phosphonooxypyruvate. O-Phospho-L-serine + 2-Oxoglutarate <=> 3-Phosphonooxypyruvate + L-Glutamate (R04173, EC 2.6.1.52). Catalysed by phosphoserine aminotransferase: serC (NMBM01240355_1559).
2-(2'-Methylthio)ethylmalic acid <=> 3-(2'-Methylthio)ethylmalic acid (R08620, EC 4.2.1.170). Catalysed by 3-isopropylmalate/(R)-2-methylmalate dehydratase large subunit: NMBM01240355_1191.
2-Oxo-5-methylthiopentanoic acid <=> Homomethionine. 2-Oxo-5-methylthiopentanoic acid + L-Amino acid <=> Homomethionine + 2-Oxo acid (R08622, EC 2.6.1.-). Catalysed by branched-chain amino acid aminotransferase: ilvE.
L-Homocysteine <=> L-Methionine. 5-Methyltetrahydropteroyltri-L-glutamate + L-Homocysteine <=> Tetrahydropteroyltri-L-glutamate + L-Methionine (R04405, EC 2.1.1.14). Catalysed by 5-methyltetrahydropteroyltriglutamate--homocysteine methyltransferase: metE (NMBM01240355_0943).
D-Glycerate <=> 2-Phospho-D-glycerate. D-Glycerate + ATP <=> 2-Phospho-D-glycerate + ADP (R08572, EC 2.7.1.165). Catalysed by glycerate 2-kinase: NMBM01240355_1210.
2-Phospho-D-glycerate <=> Phosphoenolpyruvate. 2-Phospho-D-glycerate <=> Phosphoenolpyruvate + H2O (R00658, EC 4.2.1.11). Catalysed by enolase 1/2/3: eno (NMBM01240355_1227).
2-Phospho-D-glycerate <=> 3-Phospho-D-glycerate (R01518, EC 5.4.2.11). Catalysed by 2,3-bisphosphoglycerate-dependent phosphoglycerate mutase: NMBM01240355_1532.
Ammonia <=> L-Glutamine. L-Glutamine + H2O <=> L-Glutamate + Ammonia (R00256, EC 6.3.5.5). Catalysed by carbamoyl-phosphate synthase large subunit: NMBM01240355_1787; carbamoyl-phosphate synthase small subunit: NMBM01240355_1782.
L-Proline <=> (S)-1-Pyrroline-5-carboxylate. L-Proline + NAD+ <=> (S)-1-Pyrroline-5-carboxylate + NADH + H+ (R01248, EC 1.5.1.2). Catalysed by pyrroline-5-carboxylate reductase: proC (NMBM01240355_0054).
L-Proline <=> (S)-1-Pyrroline-5-carboxylate. L-Proline + NADP+ <=> (S)-1-Pyrroline-5-carboxylate + NADPH + H+ (R01251, EC 1.5.1.2). Catalysed by pyrroline-5-carboxylate reductase: proC.
L-Proline <=> (S)-1-Pyrroline-5-carboxylate. L-Proline + Quinone <=> (S)-1-Pyrroline-5-carboxylate + Hydroquinone (R01253, EC 1.5.5.2). Catalysed by RHH-type transcriptional regulator, proline utilization regulon repressor / proline dehydrogenase / delta 1-pyrroline-5-carboxylate dehydrogenase: NMBM01240355_0409.
CDP-diacylglycerol <=> Phosphatidylserine. CDP-diacylglycerol + L-Serine <=> CMP + Phosphatidylserine (R01800, EC 2.7.8.8). Catalysed by CDP-diacylglycerol---serine O-phosphatidyltransferase: pssA (NMBM01240355_1257).
Phosphatidylserine <=> Phosphatidylethanolamine. Phosphatidylserine <=> Phosphatidylethanolamine + CO2 (R02055, EC 4.1.1.65). Catalysed by phosphatidylserine decarboxylase: NMBM01240355_0961.
Phosphatidate <=> CDP-diacylglycerol. CTP + Phosphatidate <=> Diphosphate + CDP-diacylglycerol (R01799, EC 2.7.7.41). Catalysed by phosphatidate cytidylyltransferase: NMBM01240355_0188.
Phosphatidate <=> 1-Acyl-sn-glycerol 3-phosphate. Phosphatidate + CoA <=> 1-Acyl-sn-glycerol 3-phosphate + Acyl-CoA (R02241, EC 2.3.1.51). Catalysed by 1-acyl-sn-glycerol-3-phosphate acyltransferase: NMBM01240355_1234, NMBM01240355_1968.
1,2-Diacyl-sn-glycerol <=> Phosphatidate. ATP + 1,2-Diacyl-sn-glycerol <=> ADP + Phosphatidate (R02240, EC 2.7.1.107). Catalysed by diacylglycerol kinase (ATP): NMBM01240355_1470.
Phosphatidylcholine <=> (9Z,12Z,15Z)-Octadecatrienoic acid. Phosphatidylcholine + H2O <=> 1-Acyl-sn-glycero-3-phosphocholine + (9Z,12Z,15Z)-Octadecatrienoic acid (R07859, EC 3.1.1.4). Catalysed by phospholipase A1/A2: NMBM01240355_0472.
Phosphatidylcholine <=> (9Z,12Z,15Z)-Octadecatrienoic acid. Phosphatidylcholine + H2O <=> 2-Acyl-sn-glycero-3-phosphocholine + (9Z,12Z,15Z)-Octadecatrienoic acid (R07860, EC 3.1.1.32). Catalysed by phospholipase A1/A2: NMBM01240355_0472.
ADP <=> ATP. ATP + NDP <=> ADP + Nucleoside triphosphate (R00331, EC 2.7.4.6). Catalysed by nucleoside-diphosphate kinase: NMBM01240355_1247.
L-Glutamate 5-semialdehyde <=> L-Glutamyl 5-phosphate. L-Glutamate 5-semialdehyde + Orthophosphate + NADP+ <=> L-Glutamyl 5-phosphate + NADPH + H+ (R03313, EC 1.2.1.41). Catalysed by glutamate-5-semialdehyde dehydrogenase: NMBM01240355_1039.
N-Acetyl-L-glutamate 5-semialdehyde <=> N-Acetyl-L-glutamate 5-phosphate. N-Acetyl-L-glutamate 5-semialdehyde + Orthophosphate + NADP+ <=> N-Acetyl-L-glutamate 5-phosphate + NADPH + H+ (R03443, EC 1.2.1.38). Catalysed by N-acetyl-gamma-glutamyl-phosphate reductase: argC (NMBM01240355_1712).
S-Adenosylmethioninamine + Putrescine <=> Spermidine. S-Adenosylmethioninamine + Putrescine <=> 5'-Methylthioadenosine + Spermidine (R01920, EC 2.5.1.16). Catalysed by spermidine synthase: NMBM01240355_0861.
sn-Glycerol 3-phosphate <=> Glycerone phosphate. sn-Glycerol 3-phosphate + NAD+ <=> Glycerone phosphate + NADH + H+ (R00842, EC 1.1.1.94). Catalysed by glycerol-3-phosphate dehydrogenase (NAD(P)+): NMBM01240355_1995.
sn-Glycerol 3-phosphate <=> Glycerone phosphate. sn-Glycerol 3-phosphate + NADP+ <=> Glycerone phosphate + NADPH + H+ (R00844, EC 1.1.1.94). Catalysed by glycerol-3-phosphate dehydrogenase (NAD(P)+): NMBM01240355_1995.
sn-Glycerol 3-phosphate <=> 1-Acyl-sn-glycerol 3-phosphate. Acyl phosphate + sn-Glycerol 3-phosphate <=> 1-Acyl-sn-glycerol 3-phosphate + Orthophosphate (R12241, EC 2.3.1.275). Catalysed by acyl phosphate:glycerol-3-phosphate acyltransferase: NMBM01240355_1032.
D-Ribulose 5-phosphate <=> D-Xylulose 5-phosphate (R01529, EC 5.1.3.1). Catalysed by ribulose-phosphate 3-epimerase: rpe (NMBM01240355_1163).
2-Polyprenyl-6-methoxy-1,4-benzoquinone <=> 2-Polyprenyl-3-methyl-6-methoxy-1,4-benzoquinone. 2-Polyprenyl-6-methoxy-1,4-benzoquinone + S-Adenosyl-L-methionine <=> 2-Polyprenyl-3-methyl-6-methoxy-1,4-benzoquinone + S-Adenosyl-L-homocysteine (R08774). Catalysed by demethylmenaquinone methyltransferase / 2-methoxy-6-polyprenyl-1,4-benzoquinol methylase: NMBM01240355_0747.
D-Fructose 1,6-bisphosphate <=> Glycerone phosphate + D-Glyceraldehyde 3-phosphate (R01068, EC 4.1.2.13). Catalysed by fructose-bisphosphate aldolase, class II: fba (NMBM01240355_1799).
D-Glyceraldehyde 3-phosphate <=> Glycerone phosphate (R01015, EC 5.3.1.1). Catalysed by triosephosphate isomerase (TIM): tpiA (NMBM01240355_1816).
D-Glyceraldehyde 3-phosphate <=> 3-Phospho-D-glyceroyl phosphate. D-Glyceraldehyde 3-phosphate + Orthophosphate + NAD+ <=> 3-Phospho-D-glyceroyl phosphate + NADH + H+ (R01061, EC 1.2.1.12). Catalysed by glyceraldehyde 3-phosphate dehydrogenase (phosphorylating): NMBM01240355_0209, NMBM01240355_2093.
D-Glyceraldehyde 3-phosphate + D-Fructose 6-phosphate <=> D-Erythrose 4-phosphate + D-Xylulose 5-phosphate. D-Fructose 6-phosphate + D-Glyceraldehyde 3-phosphate <=> D-Erythrose 4-phosphate + D-Xylulose 5-phosphate (R01067, EC 2.2.1.1). Catalysed by transketolase: tkt (NMBM01240355_1387).
D-Glyceraldehyde 3-phosphate + Sedoheptulose 7-phosphate <=> D-Xylulose 5-phosphate + D-Ribose 5-phosphate. Sedoheptulose 7-phosphate + D-Glyceraldehyde 3-phosphate <=> D-Ribose 5-phosphate + D-Xylulose 5-phosphate (R01641, EC 2.2.1.1). Catalysed by transketolase: tkt.
D-Ribose 5-phosphate <=> 5-Phospho-alpha-D-ribose 1-diphosphate. ATP + D-Ribose 5-phosphate <=> AMP + 5-Phospho-alpha-D-ribose 1-diphosphate (R01049, EC 2.7.6.1). Catalysed by ribose-phosphate pyrophosphokinase: NMBM01240355_0872.
D-Ribose 5-phosphate <=> D-Ribulose 5-phosphate (R01056, EC 5.3.1.6). Catalysed by ribose 5-phosphate isomerase A: rpiA (NMBM01240355_1433).
D-Glyceraldehyde 3-phosphate + Sedoheptulose 7-phosphate <=> D-Erythrose 4-phosphate + D-Fructose 6-phosphate. Sedoheptulose 7-phosphate + D-Glyceraldehyde 3-phosphate <=> D-Erythrose 4-phosphate + D-Fructose 6-phosphate (R08575, EC 2.2.1.2). Catalysed by transaldolase: tal (NMBM01240355_0360).
D-Fructose 6-phosphate <=> D-Fructose 1,6-bisphosphate. D-Fructose 1,6-bisphosphate + H2O <=> D-Fructose 6-phosphate + Orthophosphate (R00762, EC 3.1.3.11). Catalysed by fructose-1,6-bisphosphatase I: NMBM01240355_1030.
2-Oxoadipate <=> Glutaryl-CoA. 2-Oxoadipate + CoA + NAD+ <=> Glutaryl-CoA + CO2 + NADH + H+ (R01933, EC 1.2.1.-). Catalysed by dihydrolipoyl dehydrogenase: NMBM01240355_0945, NMBM01240355_0954, NMBM01240355_1278; 2-oxoglutarate dehydrogenase E2 component (dihydrolipoamide succinyltransferase): sucB.
Indole <=> L-Tryptophan. L-Serine + Indole <=> L-Tryptophan + H2O (R00674, EC 4.2.1.20). Catalysed by tryptophan synthase alpha chain: trpA; tryptophan synthase beta chain: trpB.
L-Arginine <=> Agmatine. L-Arginine <=> Agmatine + CO2 (R00566, EC 4.1.1.19). Catalysed by arginine decarboxylase: speA (NMBM01240355_0476).
Agmatine <=> Putrescine. Agmatine + H2O <=> Putrescine + Urea (R01157, EC 3.5.3.11). Catalysed by agmatinase: speB (NMBM01240355_0477).
Prephenate <=> 3-(4-Hydroxyphenyl)pyruvate. Prephenate + NAD+ <=> 3-(4-Hydroxyphenyl)pyruvate + CO2 + NADH + H+ (R01728, EC 1.3.1.12). Catalysed by prephenate dehydrogenase: NMBM01240355_0449.
Isocitrate <=> Oxalosuccinate. Isocitrate + NADP+ <=> Oxalosuccinate + NADPH + H+ (R01899, EC 1.1.1.42). Catalysed by isocitrate dehydrogenase: NMBM01240355_0919.
Oxalosuccinate <=> 2-Oxoglutarate. Oxalosuccinate <=> 2-Oxoglutarate + CO2 (R00268, EC 1.1.1.42). Catalysed by isocitrate dehydrogenase: NMBM01240355_0919.
(S)-Malate <=> Oxaloacetate. (S)-Malate + Quinone <=> Oxaloacetate + Hydroquinone (R00361, EC 1.1.5.4). Catalysed by malate dehydrogenase (quinone): mqo (NMBM01240355_2034).
(S)-Malate <=> Fumarate. (S)-Malate <=> Fumarate + H2O (R01082, EC 4.2.1.2). Catalysed by fumarate hydratase, class I: NMBM01240355_1542; fumarate hydratase, class II: fumC (NMBM01240355_1388).
D-Glucose 1-phosphate <=> alpha-D-Glucose 6-phosphate (R00959, EC 5.4.2.2). Catalysed by phosphomannomutase / phosphoglucomutase: NMBM01240355_0791.
alpha-D-Glucose 6-phosphate <=> beta-D-Glucose 6-phosphate (R02739, EC 5.3.1.9). Catalysed by glucose-6-phosphate isomerase: NMBM01240355_0344, NMBM01240355_1322.
beta-D-Glucose 6-phosphate <=> D-Glucono-1,5-lactone 6-phosphate. beta-D-Glucose 6-phosphate + NADP+ <=> D-Glucono-1,5-lactone 6-phosphate + NADPH + H+ (R02736, EC 1.1.1.363, 1.1.1.49). Catalysed by glucose-6-phosphate 1-dehydrogenase: zwf (NMBM01240355_1326).
D-Glucono-1,5-lactone 6-phosphate <=> 6-Phospho-D-gluconate. D-Glucono-1,5-lactone 6-phosphate + H2O <=> 6-Phospho-D-gluconate (R02035, EC 3.1.1.31). Catalysed by 6-phosphogluconolactonase: NMBM01240355_1325.
6-Phospho-D-gluconate <=> D-Ribulose 5-phosphate. 6-Phospho-D-gluconate + NADP+ <=> D-Ribulose 5-phosphate + CO2 + NADPH + H+ (R01528, EC 1.1.1.44). Catalysed by 6-phosphogluconate dehydrogenase: gnd (NMBM01240355_0016).
6-Phospho-D-gluconate <=> D-Ribulose 5-phosphate. 6-Phospho-D-gluconate + NAD+ <=> D-Ribulose 5-phosphate + CO2 + NADH + H+ (R10221, EC 1.1.1.343). Catalysed by 6-phosphogluconate dehydrogenase: gnd.
beta-D-Glucose 6-phosphate <=> D-Glucono-1,5-lactone 6-phosphate. beta-D-Glucose 6-phosphate + NAD+ <=> D-Glucono-1,5-lactone 6-phosphate + NADH + H+ (R10907, EC 1.1.1.363). Catalysed by glucose-6-phosphate 1-dehydrogenase: zwf.
alpha-D-Glucose 6-phosphate <=> beta-D-Fructose 6-phosphate (R02740, EC 5.3.1.9). Catalysed by glucose-6-phosphate isomerase: NMBM01240355_0344, NMBM01240355_1322.
alpha-D-Glucose 6-phosphate <=> D-Fructose 6-phosphate (R13199, EC 5.3.1.9). Catalysed by glucose-6-phosphate isomerase: NMBM01240355_0344, NMBM01240355_1322.
D-Glucose 1-phosphate <=> D-Glucose 6-phosphate (R08639, EC 5.4.2.2). Catalysed by phosphomannomutase / phosphoglucomutase: NMBM01240355_0791.
D-Glucose 6-phosphate <=> D-Glucose. ATP + D-Glucose <=> ADP + D-Glucose 6-phosphate (R00299, EC 2.7.1.2). Catalysed by glucokinase: glk (NMBM01240355_1324).
D-Gluconic acid <=> 6-Phospho-D-gluconate. ATP + D-Gluconic acid <=> ADP + 6-Phospho-D-gluconate (R01737, EC 2.7.1.12). Catalysed by gluconokinase: NMBM01240355_1963.
D-Glucose 6-phosphate <=> D-Fructose 6-phosphate (R00771, EC 5.3.1.9). Catalysed by glucose-6-phosphate isomerase: NMBM01240355_0344, NMBM01240355_1322.
1D-myo-Inositol 3-phosphate <=> myo-Inositol. 1D-myo-Inositol 3-phosphate + H2O <=> myo-Inositol + Orthophosphate (R01187, EC 3.1.3.25). Catalysed by myo-inositol-1(or 4)-monophosphatase: NMBM01240355_1281, NMBM01240355_1854.
L-Homoserine <=> O-Succinyl-L-homoserine. Succinyl-CoA + L-Homoserine <=> CoA + O-Succinyl-L-homoserine (R01777, EC 2.3.1.46). Catalysed by homoserine O-acetyltransferase/O-succinyltransferase: metX (NMBM01240355_0939).
O-Succinyl-L-homoserine <=> Succinate + L-Cystathionine. O-Succinyl-L-homoserine + L-Cysteine <=> L-Cystathionine + Succinate (R03260, EC 2.5.1.48). Catalysed by cystathionine gamma-synthase: NMBM01240355_0802.
Succinate <=> Succinyl-CoA. ATP + Succinate + CoA <=> ADP + Orthophosphate + Succinyl-CoA (R00405, EC 6.2.1.5). Catalysed by succinyl-CoA synthetase alpha subunit: NMBM01240355_0957; succinyl-CoA synthetase beta subunit: NMBM01240355_0956.
Succinate <=> Fumarate. Quinone + Succinate <=> Hydroquinone + Fumarate (R02164, EC 1.3.5.1). Catalysed by succinate dehydrogenase flavoprotein subunit: sdhA (NMBM01240355_0948); succinate dehydrogenase iron-sulfur subunit: NMBM01240355_0949; succinate dehydrogenase cytochrome b subunit: sdhC (NMBM01240355_0946); succinate dehydrogenase membrane anchor subunit: sdhD (NMBM01240355_0947).
L-Threonine <=> 2-Oxobutanoate. L-Threonine <=> 2-Oxobutanoate + Ammonia (R00996, EC 4.3.1.19). Catalysed by threonine dehydratase: ilvA.
Fe-coproporphyrin III <=> Coproporphyrin III. Fe-coproporphyrin III + 2 H+ <=> Coproporphyrin III + Fe2+ (R11329, EC 4.99.1.9). Catalysed by protoporphyrin/coproporphyrin ferrochelatase: hemH.
Aminofructose 6-phosphate <=> Iminoerythrose 4-phosphate. Aminofructose 6-phosphate + D-Ribose 5-phosphate <=> Iminoerythrose 4-phosphate + Sedoheptulose 7-phosphate (R06590, EC 2.2.1.1). Catalysed by transketolase: tkt.
AMP <=> ADP. ATP + AMP <=> 2 ADP (R00127, EC 2.7.4.3). Catalysed by adenylate kinase: NMBM01240355_0815.
IMP <=> 1-(5'-Phosphoribosyl)-5-formamido-4-imidazolecarboxamide. IMP + H2O <=> 1-(5'-Phosphoribosyl)-5-formamido-4-imidazolecarboxamide (R01127, EC 3.5.4.10). Catalysed by phosphoribosylaminoimidazolecarboxamide formyltransferase / IMP cyclohydrolase: purH (NMBM01240355_0978).
IMP <=> Xanthosine 5'-phosphate. IMP + NAD+ + H2O <=> Xanthosine 5'-phosphate + NADH + H+ (R01130, EC 1.1.1.205). Catalysed by IMP dehydrogenase: guaB (NMBM01240355_1128).
Xanthosine 5'-phosphate <=> Xanthine. Xanthosine 5'-phosphate + Diphosphate <=> Xanthine + 5-Phospho-alpha-D-ribose 1-diphosphate (R02142, EC 2.4.2.8). Catalysed by hypoxanthine phosphoribosyltransferase: NMBM01240355_1982.
Xanthosine 5'-phosphate <=> Xanthosine. Xanthosine 5'-phosphate + H2O <=> Xanthosine + Orthophosphate (R02719, EC 3.1.3.5). Catalysed by 5'/3'-nucleotidase: surE (NMBM01240355_1412).
L-Asparagine <=> L-Aspartate. L-Asparagine + H2O <=> L-Aspartate + Ammonia (R00485, EC 3.5.1.1). Catalysed by L-asparaginase: NMBM01240355_1615.
Sulfate <=> Adenylyl sulfate. ATP + Sulfate <=> Diphosphate + Adenylyl sulfate (R00529, EC 2.7.7.4). Catalysed by sulfate adenylyltransferase subunit 1: NMBM01240355_1117; sulfate adenylyltransferase subunit 2: NMBM01240355_1118.
Ethanol <=> Acetaldehyde. Ethanol + NAD+ <=> Acetaldehyde + NADH + H+ (R00754, EC 1.1.1.1). Catalysed by S-(hydroxymethyl)glutathione dehydrogenase / alcohol dehydrogenase: NMBM01240355_1244; alcohol dehydrogenase, propanol-preferring: NMBM01240355_0544.
5-Phosphoribosylamine <=> 5-Phospho-alpha-D-ribose 1-diphosphate. 5-Phosphoribosylamine + Diphosphate + L-Glutamate <=> L-Glutamine + 5-Phospho-alpha-D-ribose 1-diphosphate + H2O (R01072, EC 2.4.2.14). Catalysed by amidophosphoribosyltransferase: purF (NMBM01240355_0689).
L-Leucine <=> 4-Methyl-2-oxopentanoate. L-Leucine + 2-Oxoglutarate <=> 4-Methyl-2-oxopentanoate + L-Glutamate (R01090, EC 2.6.1.42). Catalysed by branched-chain amino acid aminotransferase: ilvE.
alpha-D-Glucose <=> beta-D-Glucose (R01602, EC 5.1.3.3). Catalysed by aldose 1-epimerase: NMBM01240355_0395.
beta-D-Glucose <=> beta-D-Glucose 6-phosphate. ATP + beta-D-Glucose <=> ADP + beta-D-Glucose 6-phosphate (R01600, EC 2.7.1.2). Catalysed by glucokinase: glk.
Apo-[acyl-carrier protein] <=> Acyl-carrier protein. CoA + Apo-[acyl-carrier protein] <=> Adenosine 3',5'-bisphosphate + Acyl-carrier protein (R01625, EC 2.7.8.7). Catalysed by holo-[acyl-carrier protein] synthase: NMBM01240355_0460.
alpha-D-Glucose <=> alpha-D-Glucose 6-phosphate. ATP + alpha-D-Glucose <=> ADP + alpha-D-Glucose 6-phosphate (R01786, EC 2.7.1.2). Catalysed by glucokinase: glk.
N-Acetylornithine <=> N-Acetyl-L-glutamate 5-semialdehyde. N-Acetylornithine + 2-Oxoglutarate <=> N-Acetyl-L-glutamate 5-semialdehyde + L-Glutamate (R02283, EC 2.6.1.11). Catalysed by acetylornithine/N-succinyldiaminopimelate aminotransferase: NMBM01240355_1305.
(R,R)-Butane-2,3-diol <=> (R)-Acetoin. (R,R)-Butane-2,3-diol + NAD+ <=> (R)-Acetoin + NADH + H+ (R02946, EC 1.1.1.4). Catalysed by (R,R)-butanediol dehydrogenase / meso-butanediol dehydrogenase / diacetyl reductase: gutB (NMBM01240355_0606).
5-Phosphoribosylamine <=> 5'-Phosphoribosylglycinamide. ATP + 5-Phosphoribosylamine + Glycine <=> ADP + Orthophosphate + 5'-Phosphoribosylglycinamide (R04144, EC 6.3.4.13). Catalysed by phosphoribosylamine---glycine ligase: NMBM01240355_2085.
5'-Phosphoribosylglycinamide <=> 5'-Phosphoribosyl-N-formylglycinamide. 10-Formyltetrahydrofolate + 5'-Phosphoribosylglycinamide <=> Tetrahydrofolate + 5'-Phosphoribosyl-N-formylglycinamide (R04325, EC 2.1.2.2). Catalysed by phosphoribosylglycinamide formyltransferase 1: purN (NMBM01240355_1478).
5'-Phosphoribosyl-N-formylglycinamide <=> 2-(Formamido)-N1-(5'-phosphoribosyl)acetamidine. ATP + 5'-Phosphoribosyl-N-formylglycinamide + L-Glutamine + H2O <=> ADP + Orthophosphate + 2-(Formamido)-N1-(5'-phosphoribosyl)acetamidine + L-Glutamate (R04463, EC 6.3.5.3). Catalysed by phosphoribosylformylglycinamidine synthase: purL (NMBM01240355_1925).
2-(Formamido)-N1-(5'-phosphoribosyl)acetamidine <=> Aminoimidazole ribotide. ATP + 2-(Formamido)-N1-(5'-phosphoribosyl)acetamidine <=> ADP + Orthophosphate + Aminoimidazole ribotide (R04208, EC 6.3.3.1). Catalysed by phosphoribosylformylglycinamidine cyclo-ligase: NMBM01240355_1170.
Aminoimidazole ribotide <=> 5-Carboxyamino-1-(5-phospho-D-ribosyl)imidazole. ATP + Aminoimidazole ribotide + HCO3- <=> ADP + Orthophosphate + 5-Carboxyamino-1-(5-phospho-D-ribosyl)imidazole (R07404, EC 6.3.4.18). Catalysed by 5-(carboxyamino)imidazole ribonucleotide synthase: NMBM01240355_1021.
5-Carboxyamino-1-(5-phospho-D-ribosyl)imidazole <=> 1-(5-Phospho-D-ribosyl)-5-amino-4-imidazolecarboxylate (R07405, EC 5.4.99.18). Catalysed by 5-(carboxyamino)imidazole ribonucleotide mutase: NMBM01240355_1368.
1-(5-Phospho-D-ribosyl)-5-amino-4-imidazolecarboxylate <=> 1-(5'-Phosphoribosyl)-5-amino-4-(N-succinocarboxamide)-imidazole. ATP + 1-(5-Phospho-D-ribosyl)-5-amino-4-imidazolecarboxylate + L-Aspartate <=> ADP + Orthophosphate + 1-(5'-Phosphoribosyl)-5-amino-4-(N-succinocarboxamide)-imidazole (R04591, EC 6.3.2.6). Catalysed by phosphoribosylaminoimidazole-succinocarboxamide synthase: purC (NMBM01240355_0759).
1-(5'-Phosphoribosyl)-5-amino-4-(N-succinocarboxamide)-imidazole <=> 1-(5'-Phosphoribosyl)-5-amino-4-imidazolecarboxamide. 1-(5'-Phosphoribosyl)-5-amino-4-(N-succinocarboxamide)-imidazole <=> Fumarate + 1-(5'-Phosphoribosyl)-5-amino-4-imidazolecarboxamide (R04559, EC 4.3.2.2). Catalysed by adenylosuccinate lyase: purB (NMBM01240355_0289).
1-(5'-Phosphoribosyl)-5-amino-4-imidazolecarboxamide <=> 1-(5'-Phosphoribosyl)-5-formamido-4-imidazolecarboxamide. 10-Formyltetrahydrofolate + 1-(5'-Phosphoribosyl)-5-amino-4-imidazolecarboxamide <=> Tetrahydrofolate + 1-(5'-Phosphoribosyl)-5-formamido-4-imidazolecarboxamide (R04560, EC 2.1.2.3). Catalysed by phosphoribosylaminoimidazolecarboxamide formyltransferase / IMP cyclohydrolase: purH.
2-Octaprenyl-6-methoxy-1,4-benzoquinone <=> 2-Octaprenyl-3-methyl-6-methoxy-1,4-benzoquinone. 2-Octaprenyl-6-methoxy-1,4-benzoquinone + S-Adenosyl-L-methionine <=> 2-Octaprenyl-3-methyl-6-methoxy-1,4-benzoquinone + S-Adenosyl-L-homocysteine (R04990). Catalysed by demethylmenaquinone methyltransferase / 2-methoxy-6-polyprenyl-1,4-benzoquinol methylase: NMBM01240355_0747.
2-Octaprenyl-3-methyl-5-hydroxy-6-methoxy-1,4-benzoquinone <=> Ubiquinone-8. 2-Octaprenyl-3-methyl-5-hydroxy-6-methoxy-1,4-benzoquinone + S-Adenosyl-L-methionine <=> Ubiquinone-8 + S-Adenosyl-L-homocysteine (R05614, EC 2.1.1.64). Catalysed by 2-polyprenyl-6-hydroxyphenyl methylase / 3-demethylubiquinone-9 3-methyltransferase: ubiG.
meso-2,3-Butanediol <=> (S)-Acetoin. meso-2,3-Butanediol + NAD+ <=> (S)-Acetoin + NADH + H+ (R10504, EC 1.1.1.-). Catalysed by (R,R)-butanediol dehydrogenase / meso-butanediol dehydrogenase / diacetyl reductase: gutB.
UDP-glucose <=> D-Glucose 1-phosphate. UTP + D-Glucose 1-phosphate <=> Diphosphate + UDP-glucose (R00289, EC 2.7.7.9). Catalysed by UTP--glucose-1-phosphate uridylyltransferase: galU (NMBM01240355_0639).
Prephytoene diphosphate <=> all-trans-Phytoene + Diphosphate (R07270, EC 2.5.1.32). Catalysed by 15-cis-phytoene synthase: hpnD.
Enzyme N6-(dihydrolipoyl)lysine + NAD+ <=> Enzyme N6-(lipoyl)lysine + NADH + H+ (R07618, EC 1.8.1.4). Catalysed by dihydrolipoyl dehydrogenase: NMBM01240355_0945, NMBM01240355_0954, NMBM01240355_1278.

[Other genes on the map]
plsX (NMBM01240355_1840): fatty acid/phospholipid synthesis protein PlsX [K03621; EC 2.3.1.274]

[Modules complete in this genome]
Valine/isoleucine biosynthesis, pyruvate => valine / 2-oxobutanoate => isoleucine (M00019)
Cysteine biosynthesis, serine => cysteine (M00021)
Shikimate pathway, phosphoenolpyruvate + erythrose-4P => chorismate (M00022)
Tryptophan biosynthesis, chorismate => tryptophan (M00023)
Phenylalanine biosynthesis, chorismate => phenylpyruvate => phenylalanine (M00024)
Histidine biosynthesis, PRPP => histidine (M00026)
Threonine biosynthesis, aspartate => homoserine => threonine (M00018)
Heme biosynthesis, plants and bacteria, glutamate => heme (M00121)
Leucine biosynthesis, 2-oxoisovalerate => 2-oxoisocaproate (M00432)
Siroheme biosynthesis, glutamyl-tRNA => siroheme (M00846)
dTDP-L-Rha biosynthesis, Glc-1P => dTDP-L-Rha (M00793)

[Related pathways]
Glycolysis / Gluconeogenesis; Citrate cycle (TCA cycle); Pentose phosphate pathway; Mycolic acid biosynthesis; Ubiquinone and other terpenoid-quinone biosynthesis; Arginine biosynthesis; Purine metabolism; Alanine, aspartate and glutamate metabolism; Glycine, serine and threonine metabolism; Monobactam biosynthesis; Cysteine and methionine metabolism; Valine, leucine and isoleucine degradation; Valine, leucine and isoleucine biosynthesis; Lysine biosynthesis; Carbapenem biosynthesis; Histidine metabolism; Tryptophan metabolism; Phenylalanine, tyrosine and tryptophan biosynthesis; Novobiocin biosynthesis; Cyanoamino acid metabolism; Starch and sucrose metabolism; Streptomycin biosynthesis; Polyketide sugar unit biosynthesis; Acarbose and validamycin biosynthesis; Glycerophospholipid metabolism; alpha-Linolenic acid metabolism; Glyoxylate and dicarboxylate metabolism; Butanoate metabolism; Riboflavin metabolism; Pantothenate and CoA biosynthesis; Porphyrin metabolism; Terpenoid backbone biosynthesis; Carotenoid biosynthesis; Biosynthesis of various plant secondary metabolites
